workspaceFinalTests12thSep (franciscozorrilla/Chalmers-iGEM2018): Protein degradation
Organism: an organism or community that the file does not name
7 reactions.

1. HMR_5259
   albumin + 304 ATP + 304 H2O → 304 ADP + 63 alanine + 27 arginine + 17 asparagine + 36 aspartate + 35 cysteine + 62 glutamate + 20 glutamine + 13 glycine + 16 histidine + 9 isoleucine + 64 leucine + 60 lysine + 7 methionine + 35 phenylalanine + 304 Pi + 24 proline + 28 serine + 29 threonine + 2 tryptophan + 19 tyrosine + 43 valine  (system)

2. HMR_5282
   apoE + 158 ATP + 158 H2O → 158 ADP + 39 alanine + 34 arginine + asparagine + 11 aspartate + 2 cysteine + 40 glutamate + 32 glutamine + 18 glycine + 2 histidine + 2 isoleucine + 41 leucine + 13 lysine + 8 methionine + 4 phenylalanine + 158 Pi + 8 proline + 14 serine + 12 threonine + 8 tryptophan + 4 tyrosine + 24 valine  (system)

3. HMR_5284
   apoA1 + 133 ATP + 133 H2O → 133 ADP + 23 alanine + 17 arginine + 5 asparagine + 16 aspartate + 30 glutamate + 19 glutamine + 11 glycine + 6 histidine + 41 leucine + 22 lysine + 4 methionine + 8 phenylalanine + 133 Pi + 10 proline + 16 serine + 12 threonine + 5 tryptophan + 7 tyrosine + 15 valine  (system)

4. HMR_5285
   142 ATP + 142 H2O + STAR → 142 ADP + 21 alanine + 20 arginine + 11 asparagine + 10 aspartate + 5 cysteine + 22 glutamate + 17 glutamine + 21 glycine + 6 histidine + 10 isoleucine + 31 leucine + 19 lysine + 12 methionine + 6 phenylalanine + 142 Pi + 12 proline + 20 serine + 12 threonine + 5 tryptophan + 4 tyrosine + 21 valine  (system)

5. HMR_5286
   96 ATP + GM2A + 96 H2O → 96 ADP + 10 alanine + 4 arginine + 3 asparagine + 9 aspartate + 8 cysteine + 11 glutamate + 4 glutamine + 13 glycine + 3 histidine + 12 isoleucine + 28 leucine + 11 lysine + 4 methionine + 5 phenylalanine + 96 Pi + 19 proline + 20 serine + 10 threonine + 3 tryptophan + 4 tyrosine + 12 valine  (system)

6. HMR_5287
   apocytochrome-C + 162 ATP + 162 H2O → 162 ADP + 38 alanine + 23 arginine + 5 asparagine + 14 aspartate + 6 cysteine + 15 glutamate + 7 glutamine + 28 glycine + 10 histidine + 6 isoleucine + 37 leucine + 14 lysine + 14 methionine + 10 phenylalanine + 162 Pi + 26 proline + 25 serine + 10 threonine + 3 tryptophan + 14 tyrosine + 20 valine  (system)

7. HMR_5288, EC 4.2.1.134
   175 ATP + glycogenin + 175 H2O → 175 ADP + 22 alanine + 12 arginine + 12 asparagine + 26 aspartate + 6 cysteine + 15 glutamate + 14 glutamine + 18 glycine + 9 histidine + 12 isoleucine + 39 leucine + 18 lysine + 8 methionine + 20 phenylalanine + 175 Pi + 15 proline + 31 serine + 25 threonine + 7 tryptophan + 13 tyrosine + 28 valine  (system)